One subsystem of Pseudomonas_E_sp_S36_bc31_testmultiplegenomes (TheMEMOLab/SalmonMicrobialGenomeAtlas_SMGA), a genome-scale metabolic model of an organism or community that the file does not name: 8 reactions and 14 genes.

1. (5-Glutamyl)-peptide:amino-acid 5-glutamyltransferase
   L-3-Cyanoalanine + L-glutamate + H+ <=> gamma-Glutamyl-beta-cyanoalanine + H2O  (cytosol)
   Genes: Pseudomonas_E_sp._S36_bc31__testmultiplegenomes.RAST.CDS.5214 or Pseudomonas_E_sp._S36_bc31__testmultiplegenomes.RAST.CDS.1106 or Pseudomonas_E_sp._S36_bc31__testmultiplegenomes.RAST.CDS.480

2. (5-Glutamyl)-peptide:amino-acid 5-glutamyltransferase
   L-3-Cyanoalanine + L-glutamate + 2 H+ => gamma-Glutamyl-3-aminopropiononitrile + CO2 + H2O  (cytosol)
   Genes: Pseudomonas_E_sp._S36_bc31__testmultiplegenomes.RAST.CDS.480 or Pseudomonas_E_sp._S36_bc31__testmultiplegenomes.RAST.CDS.1106 or Pseudomonas_E_sp._S36_bc31__testmultiplegenomes.RAST.CDS.5214

3. Alanyl Aminopeptidase (Cys-Gly), EC 3.4.11.1, 3.4.11.2, 3.4.11.23
   L-cysteinylglycine + H2O => L-cysteine + Glycine  (cytosol)
   Genes: (Pseudomonas_E_sp._S36_bc31__testmultiplegenomes.RAST.CDS.2973 or Pseudomonas_E_sp._S36_bc31__testmultiplegenomes.RAST.CDS.1646) or Pseudomonas_E_sp._S36_bc31__testmultiplegenomes.RAST.CDS.4390 or Pseudomonas_E_sp._S36_bc31__testmultiplegenomes.RAST.CDS.681 or Pseudomonas_E_sp._S36_bc31__testmultiplegenomes.RAST.CDS.3089

4. Gamma-Glutamylcysteine Synthetase, EC 6.3.2.2
   ATP + L-cysteine + L-glutamate => ADP + gamma-L-Glutamyl-L-cysteine + H+ + phosphate  (cytosol)
   Genes: Pseudomonas_E_sp._S36_bc31__testmultiplegenomes.RAST.CDS.3884

5. Glutathione Synthetase, EC 6.3.2.3
   ATP + gamma-L-Glutamyl-L-cysteine + Glycine => ADP + Reduced glutathione + H+ + phosphate  (cytosol)
   Genes: Pseudomonas_E_sp._S36_bc31__testmultiplegenomes.RAST.CDS.4624

6. Glutathione Peroxidase
   2 Reduced glutathione + Hydrogen peroxide => Oxidized glutathione + 2 H2O  (cytosol)
   Genes: Pseudomonas_E_sp._S36_bc31__testmultiplegenomes.RAST.CDS.3208 or Pseudomonas_E_sp._S36_bc31__testmultiplegenomes.RAST.CDS.43 or Pseudomonas_E_sp._S36_bc31__testmultiplegenomes.RAST.CDS.6174

7. glutathione disulfide reductase
   2 Reduced glutathione + NADP+ <=> Oxidized glutathione + H+ + NADPH  (cytosol)
   Genes: Pseudomonas_E_sp._S36_bc31__testmultiplegenomes.RAST.CDS.1230

8. Gamma-glutamyltransferase
   L-cysteinylglycine + L-glutamate => Reduced glutathione + H2O  (cytosol)
   Genes: Pseudomonas_E_sp._S36_bc31__testmultiplegenomes.RAST.CDS.480 or Pseudomonas_E_sp._S36_bc31__testmultiplegenomes.RAST.CDS.1106 or Pseudomonas_E_sp._S36_bc31__testmultiplegenomes.RAST.CDS.5214

Subsystem: Glutathione metabolism